Cardiolipin Biosynthesis CL(16:0/18:3(6Z,9Z,12Z)/20:5(5Z,8Z,11Z,14Z,17Z)/20:5(5Z,8Z,11Z,14Z,17Z)) (SMP0083833, PW084851)

Organism: Caenorhabditis elegans
Category: Metabolite Pathway / Metabolic

Summary:
Cardiolipin (CL) is an important component of the inner mitochondrial membrane where it constitutes about 20% of the total lipid composition. It is essential for the optimal function of numerous enzymes that are involved in mitochondrial energy metabolism (Wikipedia). Cardiolipin biosynthesis occurs mainly in the mitochondria, but there also exists an alternative synthesis route for CDP-diacylglycerol that takes place in the endoplasmic reticulum. This second route may supplement this pathway. All membrane-localized enzymes are coloured dark green in the image. First, dihydroxyacetone phosphate (or glycerone phosphate) from glycolysis is used by the cytosolic enzyme glycerol-3-phosphate dehydrogenase [NAD(+)] to synthesize sn-glycerol 3-phosphate. Second, the mitochondrial outer membrane enzyme glycerol-3-phosphate acyltransferase esterifies an acyl-group to the sn-1 position of sn-glycerol 3-phosphate to form 1-acyl-sn-glycerol 3-phosphate (lysophosphatidic acid or LPA). Third, the enzyme 1-acyl-sn-glycerol-3-phosphate acyltransferase converts LPA into phosphatidic acid (PA or 1,2-diacyl-sn-glycerol 3-phosphate) by esterifying an acyl-group to the sn-2 position of the glycerol backbone. PA is then transferred to the inner mitochondrial membrane to continue cardiolipin synthesis. Fourth, magnesium-dependent phosphatidate cytidylyltransferase catalyzes the conversion of PA into CDP-diacylglycerol. Fifth, CDP-diacylglycerol--glycerol-3-phosphate 3-phosphatidyltransferase synthesizes phosphatidylglycerophosphate (PGP). Sixth, phosphatidylglycerophosphatase and protein-tyrosine phosphatase dephosphorylates PGP to form phosphatidylglycerol (PG). Last, cardiolipin synthase catalyzes the synthesis of cardiolipin by transferring a phosphatidyl group from a second CDP-diacylglycerol to PG.

Reactions and transport:
1. NADH + Dihydroxyacetone phosphate + Hydrogen Ion => NAD + Glycerol 3-phosphate; enzyme: Glycerol-3-phosphate dehydrogenase [NAD(+)], cytoplasmic (gpdh-2)
2. Palmityl-CoA + Glycerol 3-phosphate => Coenzyme A + LPA(16:0/0:0); enzyme: Probable glycerol-3-phosphate acyltransferase, mitochondrial (acl-6)
3. LPA(16:0/0:0) + gamma-Linolenoyl-CoA => Coenzyme A + PA(16:0/18:3(6Z,9Z,12Z)); enzyme: Putative 1-acyl-sn-glycerol-3-phosphate acyltransferase acl-1 (acl-1)
4. Transport: PA(16:0/18:3(6Z,9Z,12Z)) [Mitochondrial Outer Membrane] => PA(16:0/18:3(6Z,9Z,12Z)) [Mitochondrial Inner Membrane]
5. PA(16:0/18:3(6Z,9Z,12Z)) + Cytidine triphosphate => CDP-DG(16:0/18:3(6Z,9Z,12Z)) + Pyrophosphate; enzyme: Phosphatidate cytidylyltransferase (cdgs-1); EC 2.7.7.41
6. CDP-DG(16:0/18:3(6Z,9Z,12Z)) + Glycerol 3-phosphate => Cytidine monophosphate + PGP(16:0/18:3(6Z,9Z,12Z)); enzyme: CDP-diacylglycerol--glycerol-3-phosphate 3-phosphatidyltransferase (pgs-1); EC 2.7.8.5
7. Water + PGP(16:0/18:3(6Z,9Z,12Z)) => PG(16:0/18:3(6Z,9Z,12Z)) + Phosphate; enzyme: Uncharacterized protein (F13D11.3)
8. PG(16:0/18:3(6Z,9Z,12Z)) + CDP-DG(20:5(5Z,8Z,11Z,14Z,17Z)/20:5(5Z,8Z,11Z,14Z,17Z)) => Cytidine monophosphate + CL(16:0/18:3(6Z,9Z,12Z)/20:5(5Z,8Z,11Z,14Z,17Z)/20:5(5Z,8Z,11Z,14Z,17Z)); enzyme: Probable cardiolipin synthase (CMP-forming) (crls-1)

Linked pathways:
Glycolysis via Dihydroxyacetone phosphate

Proteins:
Probable glycerol-3-phosphate dehydrogenase 2 (gpdh-2, P34517); Probable cardiolipin synthase (CMP-forming) (crls-1, O01916); Uncharacterized protein (F13D11.3, Q19388); CDP-diacylglycerol--glycerol-3-phosphate 3-phosphatidyltransferase (pgs-1, Q9BL79); Phosphatidate cytidylyltransferase (cdgs-1, P53439); Putative 1-acyl-sn-glycerol-3-phosphate acyltransferase acl-1 (acl-1, Q93841); Probable glycerol-3-phosphate acyltransferase, mitochondrial (acl-6, Q22949)

Metabolites:
CDP-DG(16:0/18:3(6Z,9Z,12Z)); CDP-DG(20:5(5Z,8Z,11Z,14Z,17Z)/20:5(5Z,8Z,11Z,14Z,17Z)); CL(16:0/18:3(6Z,9Z,12Z)/20:5(5Z,8Z,11Z,14Z,17Z)/20:5(5Z,8Z,11Z,14Z,17Z)); Coenzyme A; Cytidine monophosphate; Cytidine triphosphate; Dihydroxyacetone phosphate; Glycerol 3-phosphate; Hydrogen Ion; LPA(16:0/0:0); NAD; NADH; PA(16:0/18:3(6Z,9Z,12Z)); PG(16:0/18:3(6Z,9Z,12Z)); PGP(16:0/18:3(6Z,9Z,12Z)); Palmityl-CoA; Phosphate; Pyrophosphate; Water; gamma-Linolenoyl-CoA

References:
PMID 22409430, PMID 28978773, PMID 26121959, PMID 7906398, PMID 9851916, PMID 24449268